gluconeogenesis II (Methanobacterium thermoautotrophicum) in Alistipes shahii WAL 8301
Subsystem of Generated by homology with MetaCyc database (JunGeng/Microbiota-D3), a genome-scale metabolic model of Alistipes shahii WAL 8301. It holds 8 reactions and 8 genes.

- beta-D-fructose 1,6-bisphosphate <=> glycerone phosphate + D-glyceraldehyde 3-phosphate in the system. fructose-bisphosphate aldolase;fructose-1,6-bisphosphate aldolase;D-fructose-1,6-bisphosphate D-glyceraldehyde-3-phosphate-lyase (glycerone-phosphate-forming);fructose bisphosphate aldolase;D-fructose 1,6-bisphosphate aldolase (EC 4.1.2.13), encoded by NQ492_RS15790 [WP_015546201.1]. Rhea 14732; KEGG R01068.
- D-glyceraldehyde 3-phosphate <=> glycerone phosphate in the system. triose phosphate isomerase;D-glyceraldehyde-3-phosphate aldose-ketose-isomerase;triosephosphate isomerase;triose-phosphate isomerase (EC 5.3.1.1), encoded by tpiA [WP_015547074.1]. Rhea 18588; KEGG R01015.
- 2-phospho-D-glycerate <=> 3-phospho-D-glycerate in the system. 2,3-bisphosphoglycerate-independent phosphoglycerate mutase;2,3-bisphosphoglycerate-dependent phosphoglycerate mutase;cofactor-independent phosphoglycerate mutase (EC 5.4.2.12), encoded by gpmI [WP_015545990.1]. Rhea 15904; KEGG R01518.
- 2-phospho-D-glycerate <=> phosphoenolpyruvate + H2O in the system. enolase;phosphoglycerate enolase;phosphopyruvate hydratase (EC 4.2.1.11), encoded by eno [WP_015547377.1]. Rhea 10167; KEGG R00658.
- ADP + phosphoenolpyruvate + H+ => ATP + pyruvate in the system. pyruvate kinase (EC 2.7.1.40), encoded by pyk [WP_015546752.1]. Rhea 18157; KEGG R00200.
- coenzyme A + 2 Oxidized-ferredoxins + pyruvate <=> acetyl-CoA + CO2 + H+ + 2 Reduced-ferredoxins in the system. pyruvate synthase;pyruvate:ferredoxin oxidoreductase;pyruvate ferredoxin oxidoreductase;pyruvate-ferredoxin oxidoreductase (EC 1.2.7.1), encoded by nifJ [WP_044054167.1]. Rhea 12768; KEGG R01196.
- ATP + hydrogencarbonate + pyruvate => ADP + oxaloacetate + H+ + phosphate in the system. pyruvate carboxylase (EC 6.4.1.1), encoded by NQ492_RS14595 [WP_022062075.1]. Rhea 20845; KEGG R00344.
- D-glucose-6-phosphate <=> beta-D-fructofuranose 6-phosphate in the system. phosphohexose isomerase;phosphoglucose isomerase;glucose-6-phosphate isomerase;Glucose-6-phosphate isomerase;glucose 6-phosphate isomerase (EC 5.3.1.9), encoded by NQ492_RS04775 [WP_044054797.1]. Rhea 11819; KEGG R00771.

Genes: NQ492_RS15790, gpmI, nifJ, eno, tpiA, NQ492_RS14595, NQ492_RS04775, pyk